Organism: Helicobacter pylori HPAG1
Category: Metabolite Pathway / Metabolic
Propagated by homology from SMP0002090

Description
Methylglyoxal, also known as pyruvaldehyde, is a cytotoxic compound derived from pyruvic acid. In E. coli, there are at least eight pathways that are responsible for the detoxification of methylglyoxal. The first reaction in this pathway is the reduction of pyruvaldehyde to (S)-lactaldehyde, along with the cofactor NADH, catalyzed by 2,5-diketo-D-gluconic acid reductase subunits A and B. Following this, (S)-lactaldehyde is dehydrogenated into L-lactic acid by the lactaldehyde dehydrogenase enzyme, also using NAD as a cofactor. Finally, L-lactic acid is converted to pyruvic acid by L-lactate dehydrogenase in a reaction involving the reduction of an electron acceptor. Pyruvic acid is then used in glycolysis and pyruvate dehydrogenase pathways.

Pathway: Methylglyoxal Degradation IV (SMP0530780)